Sulfur cycle - Beijerinckiaceae bacterium RH AL1
KEGG pathway bbar01320
Organism: Beijerinckiaceae bacterium RH AL1 (Prokaryotes > Bacteria > Alphaproteobacteria > unclassified Beijerinckiaceae)
The steps and any description are KEGG's general ones. This genome's genes are matched to them by orthology.
Class: Pathway map

[Assimilatory sulfate reduction, sulfate => H2S (module M00176, complete in this genome)]
1) Sulfate => Adenylyl sulfate. ATP + Sulfate <=> Diphosphate + Adenylyl sulfate (R00529, EC 2.7.7.4). Catalysed by bifunctional enzyme CysN/CysC: nodQ (RHAL1_01953); sulfate adenylyltransferase subunit 2: cysD (RHAL1_01952).
2) Adenylyl sulfate => 3'-Phosphoadenylyl sulfate. ATP + Adenylyl sulfate <=> ADP + 3'-Phosphoadenylyl sulfate (R00509, EC 2.7.1.25). Catalysed by bifunctional enzyme CysN/CysC: nodQ.
3) 3'-Phosphoadenylyl sulfate => Sulfite. Thioredoxin + 3'-Phosphoadenylyl sulfate <=> Thioredoxin disulfide + Sulfite + Adenosine 3',5'-bisphosphate (R02021, EC 1.8.4.8). Catalysed by phosphoadenosine phosphosulfate reductase: cysH (RHAL1_01919).
4) Sulfite => Hydrogen sulfide. Hydrogen sulfide + 3 NADP+ + 3 H2O <=> Sulfite + 3 NADPH + 3 H+ (R00858, EC 1.8.1.2). Catalysed by sulfite reductase (NADPH) flavoprotein alpha-component: RHAL1_02513, RHAL1_02514; sulfite reductase (NADPH) hemoprotein beta-component: RHAL1_01918.

[Further reactions]
Thiosulfate => Tetrathionate. 2 Thiosulfate + 2 Ferricytochrome c <=> Tetrathionate + 2 Ferrocytochrome c (R00029, EC 1.8.2.2). Catalysed by thiosulfate dehydrogenase: RHAL1_03844.
Thiosulfate => Sulfate. Thiosulfate + 5 H2O + 8 Ferricytochrome c <=> 2 Sulfate + 8 Ferrocytochrome c + 10 H+ (R10151). Catalysed by sulfane dehydrogenase subunit SoxC: RHAL1_00424; sulfur-oxidizing protein SoxY: RHAL1_02101.

[Modules complete in this genome]
Cysteine biosynthesis, serine => cysteine (M00021)
Assimilatory sulfate reduction, sulfate => H2S (M00176)
